Lactobacillus paracasei subsp. paracasei Lpp226 (Tjmoutinho/Lactobacillus): beta-Alanine metabolism
Organism: Lacticaseibacillus paracasei subsp. paracasei Lpp226
3 reactions and 4 genes.
The model file names no subsystems; reactions are grouped by the subsystem or pathway that their identifiers have in BiGG, VMH, KEGG or MetaCyc, so a group may be only a fragment of its pathway.

reaction | equation | compartment | EC | gene rule | PMID
rxn00658_c: N-Acetyl-beta-alanine amidohydrolase | H2O + N-Acetyl-beta-alanine ⇌ Acetate + beta-Alanine | cytosol | 3.5.1.21 | 1256226_._3_._peg_._2082 or 1256226_._3_._peg_._2300 | -
rxn00653_c: 3-aminopropanal:NAD+ oxidoreductase | NADH + 2 H+ + beta-Alanine ⇌ H2O + NAD + 3-Aminopropanal | cytosol | 1.2.1.-, 1.2.1.19, 1.2.1.3 | 1256226_._3_._peg_._2359 | -
rxn02182_c: beta-alanyl-CoA ammonia-lyase (acryloyl-CoA-forming) | beta-Alanyl-CoA ⇌ NH3 + Acrylyl-CoA | cytosol | 4.3.1.6 | 1256226_._3_._peg_._2460 | -